626523.3 (emmamglass/ProbioticsAndWomensHealth), a genome-scale metabolic model of Shuttleworthella satelles DSM 14600: subsystems with one or two reactions
The model file names no subsystems; reactions are grouped by the subsystem or pathway that their identifiers have in BiGG, VMH, KEGG or MetaCyc, so a group may be only a fragment of its pathway.
Identifiers like rtg:NCTC13098_06494 are KEGG genes, often of other species, which seem to stand in for this genome's matching genes.

1. Acetyl-Coa:Phosphate Acetyltransferase, EC 2.3.1.8
   Phosphate + Acetyl-CoA ⇌ Acetylphosphate + CoA  (cytosol)
   Genes: rtg:NCTC13098_06494 or rgn:RGna_15075 or rho:RHOM_14390
2. Acetate Kinase (Ec:2.7.2.1), EC 2.7.2.15
   ATP + Acetate ⇌ ADP + Acetylphosphate  (cytosol)
   Genes: ere:EUBREC_1494
Subsystem: Taurine and hypotaurine metabolism

1. GDPmannose:dolichyl-phosphate O-beta-D-mannosyltransferase, EC 2.4.1.83
   GDP-mannose + Dolichyl phosphate + H+ ⇌ Dolichyl phosphate D-mannose + GDP  (cytosol)
   Genes: rpa:RPA4057 or fnu:FN1094 or nsn:EXE58_17580 or dly:Dehly_0597
Subsystem: N-Glycan biosynthesis

1. Acrylamidase, EC 3.5.1.4
   Acrylamide + H2O → Acrylate + NH3  (cytosol)
   Genes: vei:Veis_0353 or lagg:B0E33_10030
Subsystem: Styrene degradation

1. Acylamide aminohydrolase, EC 3.5.1.4
   Benzamide + H2O → Benzoate + NH3  (cytosol)
   Genes: vei:Veis_0353 or lagg:B0E33_10030
2. vanillin:NAD oxidoreductase, EC 1.2.1.67
   Vanillin + H2O + NAD ⇌ Vanillate + NADH + 2 H+  (cytosol)
   Genes: phr:C6569_00880 or pstg:E8M01_18255
Subsystem: Aminobenzoate degradation

1. Hexokinase, EC 2.7.1.1, 2.7.1.2
   ATP + D-Glucose ⇌ D-glucose-6-phosphate + ADP + H+  (cytosol)
   Genes: bsj:UP17_03380 or aon:DEH84_11885 or lde:LDBND_0088 or fmo:C4N19_01680 or masw:AM586_23275
Subsystem: Streptomycin biosynthesis

1. Alcohol:Nad+ Oxidoreductase, EC 1.1.1.1
   (2-Naphthyl)methanol + NAD ⇌ 2-Naphthaldehyde + NADH + H+  (cytosol)
   Genes: ccau:EG346_16240 or fsu:Fisuc_1458
2. 1-Hydroxymethylnaphthalene:Nad+ Oxidoreductase, EC 1.1.1.1
   1-Naphthalenemethanol + NAD ⇌ 1-Naphthaldehyde + NADH + H+  (cytosol)
   Genes: ccau:EG346_16240 or fsu:Fisuc_1458
Subsystem: Naphthalene degradation

1. 3,4-Dihydroxyphenylglycolaldehyde Reductase, EC 1.1.1.1
   3,4-Dihydroxymandelaldehyde + NADH + H+ ⇌ 3,4-Dihydroxyphenylethyleneglycol + NAD  (cytosol)
   Genes: ccau:EG346_16240 or fsu:Fisuc_1458
Subsystem: Tyrosine metabolism

1. 1-deoxy-1-imino-D-erythrose 4-phosphate synthase, EC 2.2.1.1
   ribose-5-phosphate + Aminofructose 6-phosphate ⇌ Iminoerythrose 4-phosphate + Sedoheptulose7-phosphate  (cytosol)
   Genes: rum:CK1_17260 or bfi:CIY_06850
Subsystem: Biosynthesis of ansamycins

1. Transketolase, Putative, EC 2.2.1.1
   D-fructose-6-phosphate + Glyceraldehyde3-phosphate ⇌ D-Erythrose4-phosphate + D-Xylulose5-phosphate  (cytosol)
   Genes: rum:CK1_17260 or bfi:CIY_06850
2. Sedoheptulose 1,7-Bisphosphate D-Glyceraldehyde-3-Phosphate-Lyase, EC 4.1.2.-, 4.1.2.13
   Glycerone-phosphate + D-Erythrose4-phosphate ⇌ Sedoheptulose 1,7-bisphosphate  (cytosol)
   Genes: pcat:Pcatena_02040 or coo:CCU_19130
Subsystem: Carbon fixation in photosynthetic organisms

1. beta-D-glucuronoside glucuronosohydrolase, EC 3.2.1.31
   Luteolin 7-O-[beta-D-glucuronosyl-(1->2)-beta-D-glucuronide]-4'-O-beta-D- glucuronide + H2O ⇌ Luteolin 7-O-beta-D-diglucuronide + beta-D-Glucuronic acid  (cytosol)
   Genes: lacy:A4V08_11330
Subsystem: Flavone and flavonol biosynthesis

1. FMNH2:NAD+ oxidoreductase, EC 1.5.1.-, 1.5.1.29, 1.5.1.39
   FMNH2 + NAD ⇌ FMN + NADH + H+  (cytosol)
   Genes: mpi:Mpet_2012
2. FMN reductase, EC 1.5.1.-, 1.5.1.29, 1.5.1.38
   NADPH + FMN + H+ ⇌ NADP + FMNH2  (cytosol)
   Genes: mpi:Mpet_2012
Subsystem: Butirosin and neomycin biosynthesis

1. 3-hydroxy-5-methylhex-4-enoyl-CoA:NAD+ oxidoreductase, EC 1.1.1.35
   3-Hydroxy-5-methylhex-4-enoyl-CoA + NAD ⇌ 5-Methyl-3-oxo-4-hexenoyl-CoA + NADH + H+  (cytosol)
   Genes: msi:Msm_0965
Subsystem: Geraniol degradation

1. O3-Acetyl-L-serine acetate-lyase (adding hydrogen sulfide), EC 2.5.1.47
   O-Acetyl-L-serine + Selenide ⇌ Selenocysteine + Acetate  (cytosol)
   Genes: pfla:Pflav_073950 or bprl:CL2_19850
Subsystem: superpathway of seleno-compound metabolism

1. Digalactosylceramide galactohydrolase, EC 3.2.1.22
   Digalactosylceramide + H2O ⇌ beta D-Galactose + Cerebroside  (cytosol)
   Genes: rix:RO1_10650 or bhan:CGC63_02500
2. R06099, EC 3.2.1.23
   LacCer + H2O ⇌ Glucocerebroside + alpha-D-Galactose  (cytosol)
   Genes: ttj:TTHB032 or cgo:Corgl_0315 or bhan:CGC63_00050 or lrs:PX52LOC_03356
Subsystem: Sphingolipid metabolism

1. 3-Ketolactose Hydrolase, EC 3.2.1.23
   3-Ketolactose + H2O ⇌ 3-Keto-beta-D-galactose + beta-D-Glucose  (cytosol)
   Genes: ttj:TTHB032 or cgo:Corgl_0315 or bhan:CGC63_00050 or lrs:PX52LOC_03356
Subsystem: lactose degradation II

1. Atp:3'-Dephospho-Coa 5-Triphosphoribosyltransferase, EC 2.4.2.52, 2.7.8.25
   Dephospho-CoA + ATP ⇌ 2'-(5''-triphosphoribosyl)-3'-dephospho-CoA + Adenine  (cytosol)
   Genes: auh:AWM75_07060
Subsystem: citrate lyase activation

1. acetyl-CoA:demethylphosphinothricin N-acetyltransferase, EC 2.3.1.-, 2.3.1.183
   Demethylphosphinothricin + Acetyl-CoA ⇌ N-Adpt + CoA + H+  (cytosol)
   Genes: sals:SLNWT_4368
Subsystem: Phosphonate and phosphinate metabolism

1. Malonyl-CoA Decarboxylase, EC 4.1.1.9
   H+ + Malonyl-CoA → CO2 + Acetyl-CoA  (cytosol)
   Genes: sme:SMa0151
Subsystem: beta-Alanine metabolism

1. R09354
   Plicamycin → 4'-keto-mithramycin + 2 H+  (cytosol)
   Genes: ag:CAK50787
Subsystem: Biosynthesis of type II polyketide products

1. Dienelactone Hydrolase, EC 3.1.1.45
   2-Chloro-5-methyl-cis-dienelactone + H2O ⇌ 2-Chloro-5-methylmaleylacetate + H+  (cytosol)
   Genes: llu:AKJ09_01258
2. Dienelactone Hydrolase, EC 3.1.1.45
   3-Chloro-2-methylmaleylacetate + H+ → 3-Chloro-2-methyldienelactone + H2O  (cytosol)
   Genes: llu:AKJ09_01258
Subsystem: Toluene degradation

1. S-Adenosyl-L-Methionine:Caffeoyl-Coa 3-O-Methyltransferase, EC 2.1.1.104
   5-Hydroxyferuloyl-CoA + S-Adenosyl-L-methionine ⇌ Sinapoyl-CoA + S-Adenosyl-homocysteine + H+  (cytosol)
   Genes: bce:BC4378
2. Beta-D-Glucosyl-2-Coumarinate Glucohydrolase, EC 3.2.1.21
   beta-D-Glucosyl-2-coumarinate + H2O ⇌ 2-Coumarinate + beta-D-Glucose  (cytosol)
   Genes: bfi:CIY_34510 or mfol:DXT68_14260 or now:GBF35_11770 or rto:RTO_24470 or rix:RO1_07030 or noa:BKM31_32915
Subsystem: Phenylpropanoid biosynthesis

1. rxn07486, EC 2.7.1.69
   L-Ascorbate + Protein N-pros-phosphohistidine ⇌ L-Ascorbate 6-phosphate + Protein histidine  (cytosol)
   Genes: bcir:C2I06_15950
2. L-ascorbate 6-phosphate lactonase, EC 3.1.1.-
   L-Ascorbate 6-phosphate + H2O ⇌ 3-keto-L-gulonate-6-phosphate  (cytosol)
   Genes: palb:EJC50_17920
Subsystem: Ascorbate and aldarate metabolism

1. S-Methyl-5'-Thioadenosine Amidohydrolase, EC 3.5.4.31
   5-Methylthioadenosine + H2O + H+ ⇌ 5'-Deoxy-5'-methylthioinosine + NH3  (cytosol)
   Genes: rix:RO1_10920
Subsystem: S-methyl-5'-thioadenosine degradation III

1. Carbonic acid hydro-lyase, EC 4.2.1.1
   H+ + H2CO3 ⇌ H2O + CO2  (cytosol)
   Genes: acom:CEW83_16885
Subsystem: cyanate degradation

1. Endotoxin Synthesis (myristoyl transferase), EC 2.3.1.-
   kdo2-lipid a + ACP ⇌ Lauroyl-KDO2-lipid IV(A) + Myristoyl-ACP  (cytosol)
   Genes: btrh:F543_17070
2. Udp-2,3-Bis(3-Hydroxytetradecanoyl)Glucosamine:2,3-Bis-(3-Hydroxytetradecanoyl)-Alpha-D-Glucosaminyl-1-Phosphate 2,3-Bis(3-Hydroxytetradecanoyl)-Glucosaminyltransferase, EC 2.4.1.182
   UDP-2,3-bis(3-hydroxytetradecanoyl)glucosamine + Lipid X ⇌ Lipid A disaccharide + UDP  (cytosol)
   Genes: bacc:BRDCF_p905
Subsystem: Lipopolysaccharide biosynthesis

1. Atp:Butanoate 1-Phosphotransferase, EC 2.7.2.7
   Butyrate + ATP ⇌ Butanoylphosphate + ADP  (cytosol)
   Genes: bpb:bpr_I2323
2. Butanoyl-Coa:Phosphate Butanoyltransferase, EC 2.3.1.19
   Phosphate + Butyryl-CoA ⇌ Butanoylphosphate + CoA  (cytosol)
   Genes: bpb:bpr_I2324
Subsystem: Butanoate metabolism

1. 6-Hydroxyhexanoate:NADP+ oxidoreductase, EC 1.1.1.2
   6-Hydroxyhexanoate + NADP ⇌ 6-Oxohexanoate + NADPH + H+  (cytosol)
   Genes: rto:RTO_08790
Subsystem: Caprolactam degradation

1. Phosphoenolpyruvate:glycerone phosphotransferase, EC 2.7.1.121
   Glycerone + Phosphoenolpyruvate → Pyruvate + Glycerone-phosphate  (cytosol)
   Genes: ahe:Arch_1122 or amd:AMED_7746
Subsystem: glycerol degradation V

1. (S)-3-Hydroxybutanoyl-CoA:NADP+ oxidoreductase, EC 1.1.1.157, 1.1.1.36
   3-Hydroxybutanoyl-CoA + NADP ⇌ NADPH + H+ + Acetoacetyl-CoA  (cytosol)
   Genes: cls:CXIVA_16800
Subsystem: acetyl-CoA fermentation to butanoate II

1. N-Acetyl-D-galactosaminyl-(N-acetylneuraminyl)-D-galactosyl-D- glucosylceramide N-acetylhexosaminohydrolase, EC 3.2.1.52
   GM2 + H2O ⇌ N-Acetyl-beta-D-galactosamine + GM3  (cytosol)
   Genes: vig:BKP57_05100
Subsystem: Glycosphingolipid biosynthesis - ganglio series

1. Adenylyl-Molybdopterin:Molybdate Molybdate Transferase (Amp-Forming), EC 2.10.1.1
   Molybdate + 5'-O-{[({[(5aR,8R,9aR)-2-amino-4-oxo-6-sulfanyl-7-sulfido-3,5,5a,8,9a,10-hexahydro-4H-pyrano[3,2-g]pteridin-8-yl]methoxy}phosphinato)oxy]phosphinato}adenosine + H+ ⇌ Mo-molybdopterin + H2O + AMP  (cytosol)
   Genes: lxl:KDY119_02433 or iva:Isova_2221 or aai:AARI_04680
Subsystem: molybdenum cofactor biosynthesis

1. Glutathione: 15-HPETE oxidoreductase, EC 1.11.1.9
   15(S)-HPETE + 2 GSH → Oxidized glutathione + 15(S)-HETE + H2O  (cytosol)
   Genes: ddt:AAY81_08725
2. Glutathione: 5-HPETE oxidoreductase, EC 1.11.1.9
   5(S)-HPETE + 2 GSH → 5-HETE + H2O + Oxidized glutathione  (cytosol)
   Genes: ddt:AAY81_08725
Subsystem: Arachidonic acid metabolism

1. 4,5:9,10-Diseco-3-Hydroxy-5,9,17-Trioxoandrosta-1(10),2-Diene-4-Oate Hydrolase ( (2Z,4Z)-2-Hydroxyhexa-2,4-Dienoate-Forming), EC 3.7.1.17
   3-Hydroxy-5,9,17-trioxo-4,5:9,10-disecoandrosta-1(10),2-dien-4-oate + H2O → 3-[(3aS,4S,7aS)-7a-methyl-1,5-dioxo-octahydro-1H-inden-4-yl]propanoate + (2Z,4Z)-2-hydroxyhexa-2,4-dienoate + H+  (cytosol)
   Genes: rer:RER_07560
Subsystem: Steroid degradation

1. Acyl-Coa Oxidase, EC 1.3.3.6
   Hexanoyl-CoA + O2 → (2E)-Hexenoyl-CoA + H2O2  (cytosol)
   Genes: pxv:FXF36_02130 or fnu:FN1424
Subsystem: fatty acid beta-oxidation II (peroxisome)

1. 2,4,6/3,5-Pentahydroxycyclohexanone hydro-lyase, EC 4.2.1.44
   2-Inosose → DKDI + H2O  (cytosol)
   Genes: abas:ACPOL_3408
Subsystem: Inositol phosphate metabolism

1. Retinol Dehydrogenase, EC 1.1.1.1, 1.1.1.105
   Retinol + NAD ⇌ Retinal + NADH + H+  (cytosol)
   Genes: fsu:Fisuc_1458
Subsystem: Retinol metabolism

1. Ornithine Racemase, EC 5.1.1.10, 5.1.1.12, 5.1.1.9
   Ornithine ⇌ D-Ornithine  (cytosol)
   Genes: tex:Teth514_1483
Subsystem: D-Arginine and D-ornithine metabolism

1. rxn41427_c, EC 2.8.1.m
   2 Reduced-ferredoxins + 3 H+ + H2S + L-Aspartate4-semialdehyde ⇌ 2 Oxidized-ferredoxins + H2O + Homocysteine  (cytosol)
Subsystem: L-methionine biosynthesis IV (archaea)

1. RXN-9458.ce
   2 Fe2+ [extracellular] ⇌ 2 Fe2+ [cytosol]
Subsystem: iron reduction and absorption

1. L-2-Aminoadipate-6-semialdehyde:NADP+ 6-oxidoreductase, EC 1.2.1.31
   H2O + NADP + 2-Aminoadipate 6-semialdehyde ⇌ NADPH + 2 H+ + L-2-Aminoadipate  (cytosol)
Subsystem: Lysine degradation

1. NITROGENASE-RXN, EC 1.18.6.1
   16 H2O + 16 ATP + N2 + 8 Reduced-ferredoxins ⇌ 16 ADP + 16 Phosphate + 2 NH3 + 6 H+ + H2 + 8 Oxidized-ferredoxins  (cytosol)
Subsystem: nitrogen fixation I (ferredoxin)

1. D-glucose transport in via proton symport
   D-Glucose [extracellular] + H+ [extracellular] ⇌ D-Glucose [cytosol] + H+ [cytosol]
Subsystem: 1,3-propanediol biosynthesis (engineered)